One subsystem of 1121115.15 (emmamglass/ProbioticsAndWomensHealth), a genome-scale metabolic model of Blautia wexlerae DSM 19850: 10 reactions and 12 genes.
The model file names no subsystems; reactions are grouped by the subsystem or pathway that their identifiers have in BiGG, VMH, KEGG or MetaCyc, so a group may be only a fragment of its pathway.
The model names genes by KEGG entries, such as lwi:UE46_13410. These are probably homologs, not this organism's own genes.

- 5-Amino-6--5-phosphoribitylaminouracil + H2O -> 4--1-D-Ribitylamino-5-aminouracil + Phosphate in the cytosol. 5-amino-6-(5-phosphoribitylamino)uracil phosphatase (EC 3.1.3.-, 3.1.3.104), encoded by lwi:UE46_13410 or str:Sterm_0393 or erm:EYR00_04730 or vil:CFK37_00655.
- 3-4-dihydroxy-2-butanone4-phosphate + 4--1-D-Ribitylamino-5-aminouracil -> 6-7-Dimethyl-8--1-D-ribityllumazine + 2 H2O + Phosphate + H+ in the cytosol. 5-amino-6-(D-ribitylamino)uracil butanedionetransferase (EC 2.5.1.78), encoded by fpr:FP2_23940.
- H+ + 2 6-7-Dimethyl-8--1-D-ribityllumazine -> Riboflavin + 4--1-D-Ribitylamino-5-aminouracil in the cytosol. 6,7-Dimethyl-8-(1-D-ribityl)lumazine:6,7-dimethyl-8-(1-D-ribityl) (EC 2.5.1.9), encoded by tphg:FUT81_11090.
- ATP + Riboflavin <-> ADP + FMN in the cytosol. ATP:riboflavin 5'-phosphotransferase (EC 2.7.1.26), encoded by sbr:SY1_23010 or blab:EYS05_00395.
- H2O + FMN -> Riboflavin + Phosphate + H+ in the cytosol. Fmn Hydrolase (EC 3.1.3.-, 3.1.3.102, 3.1.3.2), encoded by str:Sterm_0393 or erm:EYR00_04730 or sphn:BV902_13695.
- ATP + FMN -> PPi + FAD in the cytosol. ATP:FMN adenylyltransferase (EC 2.7.7.2), encoded by sbr:SY1_23010 or blab:EYS05_00395.
- D-Ribulose5-phosphate -> Formate + H+ + 3-4-dihydroxy-2-butanone4-phosphate in the cytosol. 3,4-Dihydroxy-2-butanone 4-phosphate synthase (EC 4.1.99.12), encoded by ert:EUR_06270.
- 3 H2O + GTP -> 2,5-Diamino-6-(5'-phosphoribosylamino)-4-pyrimidineone + PPi + Formate + 3 H+ in the cytosol. GTP 7,8-8,9-dihydrolase (diphosphate-forming) (EC 3.5.4.25), encoded by ert:EUR_06270 or sgv:B1H19_31135.
- H2O + H+ + 2,5-Diamino-6-(5'-phosphoribosylamino)-4-pyrimidineone -> 5-Amino-6--5-phosphoribosylaminouracil + NH3 in the cytosol. 2,5-Diamino-6-hydroxy-4-(5-phosphoribosylamino)-pyrimidine 2-aminohydrolase (EC 3.5.4.26), encoded by fpa:FPR_16330.
- NADP + 5-Amino-6--5-phosphoribitylaminouracil <-> NADPH + H+ + 5-Amino-6--5-phosphoribosylaminouracil in the cytosol. 5-Amino-6-(5-Phosphoribitylamino)Uracil:Nadp+ 1'-Oxidoreductase (EC 1.1.1.193), encoded by fpa:FPR_16330.

Genes: lwi:UE46_13410, str:Sterm_0393, erm:EYR00_04730, vil:CFK37_00655, sphn:BV902_13695, fpr:FP2_23940, ert:EUR_06270, sgv:B1H19_31135, sbr:SY1_23010, blab:EYS05_00395, tphg:FUT81_11090, fpa:FPR_16330

Subsystem: Riboflavin metabolism